Clostridium_tyrobutyricum_UC7086_SEED_model (marcelo-nd/bacarena_DF): Porphyrin and chlorophyll metabolism
Organism: Clostridium tyrobutyricum UC7086
24 reactions and 17 genes.
The model file names no subsystems; reactions are grouped by the subsystem or pathway that their identifiers have in BiGG, VMH, KEGG or MetaCyc, so a group may be only a fragment of its pathway.

reaction | equation | compartment | EC | gene rule | PMID
ATP:cob(I)yrinic acid-a,c-diamide Cobeta-adenosyltransferase | ATP + H+ + Cob(I)yrinate diamide <=> Triphosphate + Adenosyl cobyrinate diamide | cytosol_0 | 2.5.1.17 | fig|1212547.3.peg.2376 | -
ATP:cobinamide Cobeta-adenosyltransferase | ATP + H+ + Cobinamide <=> Triphosphate + Adenosyl cobinamide | cytosol_0 | 2.5.1.17 | fig|1212547.3.peg.2376 | -
Adenosyl cobinamide kinase | ATP + Adenosyl cobinamide <=> ADP + H+ + Adenosyl cobinamide phosphate | cytosol_0 | 2.7.1.156 | fig|1212547.3.peg.741 | -
adenosylcobyric acid:(R)-1-aminopropan-2-yl phosphate ligase | ATP + (R)-1-Aminopropan-2-yl phosphate + Adenosylcobyric acid <=> ADP + Phosphate + H+ + Adenosyl cobinamide phosphate | cytosol_0 | 6.3.1.10 | fig|1212547.3.peg.2395 | -
Adenosyl cobinamide phosphate guanyltransferase | GTP + Adenosyl cobinamide phosphate <=> PPi + H+ + Adenosylcobinamide-GDP | cytosol_0 | 2.7.7.62 | fig|1212547.3.peg.741 | -
Adenosylcobalamin 5'-phosphate synthase | alpha-Ribazole + Adenosylcobinamide-GDP <=> H+ + GMP + Calomide | cytosol_0 | 2.7.8.26 | fig|1212547.3.peg.740 | -
rxn04413 | GTP + Adenosyl cobinamide <=> GDP + H+ + Adenosyl cobinamide phosphate | cytosol_0 | 2.7.1.156 | fig|1212547.3.peg.741 | -
adenosylcobyric acid:(R)-1-aminopropan-2-ol ligase (ADP-forming) | ATP + 1-Aminopropan-2-ol + Adenosylcobyric acid <=> ADP + Phosphate + H+ + Adenosyl cobinamide | cytosol_0 | 6.3.1.10 | fig|1212547.3.peg.2395 | -
adenosylcobyric acid synthase (glutamine-hydrolysing) | 4 H2O + 4 ATP + 4 L-Glutamine + Adenosyl cobyrinate diamide <=> 4 ADP + 4 Phosphate + 4 L-Glutamate + 4 H+ + Adenosylcobyric acid | cytosol_0 | 6.3.5.10 | fig|1212547.3.peg.2396 | -
L-Glutamate:tRNA(Glu) ligase (AMP-forming) | ATP + L-Glutamate + tRNA-Glu => PPi + AMP + H+ + L-Glutamyl-tRNA-Glu | cytosol_0 | 6.1.1.17, 6.1.1.24 | fig|1212547.3.peg.175 | -
L glutamate semialdehyde NADP oxidoreductaseL glutamyl tRNAGlu forming | NADPH + H+ + L-Glutamyl-tRNA-Glu <=> NADP + L-Glutamate1-semialdehyde + tRNA-Glu | cytosol_0 | 1.2.1.70 | fig|1212547.3.peg.1959 | -
5 aminolevulinate hydro lyase adding 5 aminolevulinate and cyclizing porphobilinogen forming | 2 5-Aminolevulinate => 2 H2O + H+ + Porphobilinogen | cytosol_0 | 4.2.1.24 | fig|1212547.3.peg.2390 | -
porphobilinogen 4 2 carboxyethyl 3 carboxymethylpyrrol 2 ylmethyltransferase hydrolysing | H2O + 4 Porphobilinogen => 4 NH3 + Hydroxymethylbilane | cytosol_0 | 2.5.1.61, 4.3.1.8 | fig|1212547.3.peg.2392 | -
Hydroxymethylbilane hydro-lyase(cyclizing) | Hydroxymethylbilane <=> H2O + UroporphyrinogenIII | cytosol_0 | 4.2.1.75 | fig|1212547.3.peg.2391 | -
L-threonine-O-3-phosphate carboxy-lyase | H+ + L-Threonine phosphate => CO2 + (R)-1-Aminopropan-2-yl phosphate | cytosol_0 | 4.1.1.81 | fig|1212547.3.peg.2394 | -
Coproporphyrinogen:oxygen oxidoreductase(decarboxylating) | O2 + 2 H+ + CoproporphyrinogenIII <=> 2 H2O + 2 CO2 + ProtoporphyrinogenIX | cytosol_0 | 1.3.3.3 | fig|1212547.3.peg.871 | -
Nicotinate nucleotide dimethylbenzimidazole phospho D ribosyltransferase | Nicotinate ribonucleotide + Dimethylbenzimidazole <=> H+ + Niacin + alpha-Ribazole 5'-phosphate | cytosol_0 | 2.4.2.21 | fig|1212547.3.peg.2388 | -
alpha-ribazole 5-phosphate phosphatase | H2O + alpha-Ribazole 5'-phosphate => Phosphate + alpha-Ribazole | cytosol_0 | 3.1.3.73 | fig|1212547.3.peg.2667 or fig|1212547.3.peg.134 or fig|1212547.3.peg.739 | -
S-Adenosyl-L-methionine:uroporphyrin-III C-methyltransferase | NAD + Precorrin 2 => 2 H+ + NADH + Sirohydrochlorin | cytosol_0 | 1.3.1.76 | unknown gene | -
sirohydrochlorin cobalt-lyase | Co2+ + Sirohydrochlorin <=> 2 H+ + Cobalt-precorrin 2 | cytosol_0 | 4.99.1.3 | fig|1212547.3.peg.2379 | -
S-Adenosyl-L-methionine:uroporphyrin-III C-methyltransferase | Sirohydrochlorin + Fe2+ => 2 H+ + Siroheme | cytosol_0 | 4.99.1.4 | unknown gene | -
protoheme ferro lyase protoporphyrin forming | Heme + 2 H+ => Fe2+ + Protoporphyrin | cytosol_0 | 4.99.1.1 | unknown gene | -
Protoporphyrinogen-IX:oxygen oxidoreductase | 6 H2O + 2 Protoporphyrin => 2 ProtoporphyrinogenIX + 3 O2 | cytosol_0 | 1.3.3.4 | unknown gene | -
Uroporphyrinogen-III carboxy-lyase | 4 CO2 + CoproporphyrinogenIII => 4 H+ + UroporphyrinogenIII | cytosol_0 | 4.1.1.37 | unknown gene | -

Genes: fig|1212547.3.peg.2395, fig|1212547.3.peg.2392, fig|1212547.3.peg.2391, fig|1212547.3.peg.2376, fig|1212547.3.peg.175, fig|1212547.3.peg.2390, fig|1212547.3.peg.2394, fig|1212547.3.peg.741, fig|1212547.3.peg.2396, fig|1212547.3.peg.2379, fig|1212547.3.peg.2667, fig|1212547.3.peg.134, fig|1212547.3.peg.739, fig|1212547.3.peg.871, fig|1212547.3.peg.740, fig|1212547.3.peg.2388, fig|1212547.3.peg.1959